NT5049 (franciscozorrilla/melanie_screen_GEMs): Purine and Pyrimidine Biosynthesis
Organism: an organism or community that the file does not name
23 reactions and 24 genes.
The model file names no subsystems; reactions are grouped by the subsystem or pathway that their identifiers have in BiGG, VMH, KEGG or MetaCyc, so a group may be only a fragment of its pathway.

- L-Aspartate + GTP + IMP -> N6-(1,2-Dicarboxyethyl)-AMP + GDP + 2 H+ + Phosphate in the cytosol. Adenylosuccinate synthase (EC 6.3.4.4), encoded by NZ_LR699004_1_2132.
- N6-(1,2-Dicarboxyethyl)-AMP <-> AMP + Fumarate in the cytosol. Adenylsuccinate lyase (EC 4.3.2.2), encoded by NZ_LR699004_1_1695.
- (S)-2-[5-Amino-1-(5-phospho-D-ribosyl)imidazole-4-carboxamido]succinate <-> 5-Amino-1-(5-Phospho-D-ribosyl)imidazole-4-carboxamide + Fumarate in the cytosol. Adenylosuccinate lyase (EC 4.3.2.2), encoded by NZ_LR699004_1_1695.
- 10-Formyltetrahydrofolate + 5-Amino-1-(5-Phospho-D-ribosyl)imidazole-4-carboxamide <-> 5-Formamido-1-(5-phospho-D-ribosyl)imidazole-4-carboxamide + 5,6,7,8-Tetrahydrofolate in the cytosol. Phosphoribosylaminoimidazolecarboxamide formyltransferase (EC 2.1.2.3), encoded by NZ_LR699004_1_1761 or NZ_LR699004_1_1874.
- H2O + IMP <-> 5-Formamido-1-(5-phospho-D-ribosyl)imidazole-4-carboxamide in the cytosol. IMP cyclohydrolase (EC 3.5.4.10), encoded by NZ_LR699004_1_1761 or NZ_LR699004_1_1874.
- 10-Formyltetrahydrofolate + N1-(5-Phospho-D-ribosyl)glycinamide <-> N2-Formyl-N1-(5-phospho-D-ribosyl)glycinamide + H+ + 5,6,7,8-Tetrahydrofolate in the cytosol. Phosphoribosylglycinamide formyltransferase (EC 2.1.2.2), encoded by NZ_LR699004_1_1379 or NZ_LR699004_1_3117.
- ATP + N2-Formyl-N1-(5-phospho-D-ribosyl)glycinamide + L-Glutamine + H2O -> ADP + 2-(Formamido)-N1-(5-phospho-D-ribosyl)acetamidine + L-Glutamate + H+ + Phosphate in the cytosol. Phosphoribosylformylglycinamidine synthase (EC 6.3.5.3), encoded by NZ_LR699004_1_89.
- ATP + 2-(Formamido)-N1-(5-phospho-D-ribosyl)acetamidine -> ADP + 5-amino-1-(5-phospho-D-ribosyl)imidazole + 2 H+ + Phosphate in the cytosol. Phosphoribosylaminoimidazole synthase (EC 6.3.3.1), encoded by NZ_LR699004_1_103.
- L-Aspartate + Carbamoyl phosphate -> N-Carbamoyl-L-aspartate + H+ + Phosphate in the cytosol. Aspartate carbamoyltransferase (EC 2.1.3.2), encoded by NZ_LR699004_1_3760 or NZ_LR699004_1_4347 or (NZ_LR699004_1_3760 and NZ_LR699004_1_3761).
- (S)-Dihydroorotate + H2O <-> N-Carbamoyl-L-aspartate + H+ in the cytosol. Dihydroorotase (EC 3.5.2.3), encoded by NZ_LR699004_1_2344 or NZ_LR699004_1_4347.
- ATP + L-Glutamine + H2O + UTP -> ADP + CTP + L-Glutamate + 2 H+ + Phosphate in the cytosol. CTP synthase (glutamine) (EC 6.3.4.2), encoded by NZ_LR699004_1_3775.
- (S)-Dihydroorotate + Menaquinone 8 -> Menaquinol 8 + Orotate in the cytosol. Dihydroorotic acid (menaquinone-8), encoded by NZ_LR699004_1_3730 or (NZ_LR699004_1_3729 and NZ_LR699004_1_3730).
- Orotidine 5'-phosphate + Diphosphate <-> Orotate + 5-Phospho-alpha-D-ribose 1-diphosphate in the cytosol. Orotate phosphoribosyltransferase (EC 2.4.2.10), encoded by NZ_LR699004_1_1508.
- L-Glutamine + H2O + 5-Phospho-alpha-D-ribose 1-diphosphate -> L-Glutamate + Diphosphate + 5-Phospho-beta-D-ribosylamine in the cytosol. Glutamine phosphoribosyldiphosphate amidotransferase (EC 2.4.2.14), encoded by NZ_LR699004_1_4084 or NZ_LR699004_1_4349.
- ATP + Glycine + 5-Phospho-beta-D-ribosylamine <-> ADP + N1-(5-Phospho-D-ribosyl)glycinamide + H+ + Phosphate in the cytosol. Phosphoribosylglycinamide synthase (EC 6.3.4.13), encoded by NZ_LR699004_1_1325.
- ATP + Formate + N1-(5-Phospho-D-ribosyl)glycinamide -> ADP + N2-Formyl-N1-(5-phospho-D-ribosyl)glycinamide + H+ + Phosphate in the cytosol. GAR transformylase-T (EC 2.1.2.-), encoded by NZ_LR699004_1_3117.
- (S)-Dihydroorotate + O2 -> Hydrogen peroxide + Orotate in the cytosol. Dihydoorotic acid dehydrogenase  irreversible (EC 1.3.99.11), encoded by NZ_LR699004_1_3730.
- H2O + IMP + NAD+ -> H+ + NADH + Xanthosine 5'-phosphate in the cytosol. IMP dehydrogenase (EC 1.1.1.205), encoded by NZ_LR699004_1_452.
- ATP + Ammonium + Xanthosine 5'-phosphate -> AMP + GMP + 2 H+ + Diphosphate in the cytosol. GMP synthase (EC 6.3.5.2), encoded by NZ_LR699004_1_3922.
- DATP + GMP <-> DADP + GDP in the cytosol. Guanylate kinase  GMPdATP (EC 2.7.4.8), encoded by NZ_LR699004_1_1714.
- ATP + L-Glutamine + H2O + Xanthosine 5'-phosphate -> AMP + L-Glutamate + GMP + 2 H+ + Diphosphate in the cytosol. GMP synthase (EC 6.3.5.2), encoded by NZ_LR699004_1_3922.
- H+ + Orotidine 5'-phosphate -> CO2 + UMP in the cytosol. Orotidine-5'-phosphate decarboxylase (EC 4.1.1.23), encoded by NZ_LR699004_1_105.
- 5-amino-1-(5-phospho-D-ribosyl)imidazole-4-carboxylate + L-Aspartate + ATP -> (S)-2-[5-Amino-1-(5-phospho-D-ribosyl)imidazole-4-carboxamido]succinate + ADP + H+ + Phosphate in the cytosol. Phosphoribosylaminoimidazolesuccinocarboxamide synthase (EC 6.3.2.6), encoded by NZ_LR699004_1_2866.

Genes: NZ_LR699004_1_1695, NZ_LR699004_1_2132, NZ_LR699004_1_1761, NZ_LR699004_1_1874, NZ_LR699004_1_3760, NZ_LR699004_1_4347, NZ_LR699004_1_3761, NZ_LR699004_1_3775, NZ_LR699004_1_3730, NZ_LR699004_1_3729, NZ_LR699004_1_2344, NZ_LR699004_1_1379, NZ_LR699004_1_3117, NZ_LR699004_1_1714, NZ_LR699004_1_4084, NZ_LR699004_1_4349, NZ_LR699004_1_3922, NZ_LR699004_1_452, NZ_LR699004_1_105, NZ_LR699004_1_1508, NZ_LR699004_1_1325, NZ_LR699004_1_103, NZ_LR699004_1_2866, NZ_LR699004_1_89